One subsystem of AGORA2 Bacteroides cellulosilyticus CL02T12C19, a genome-scale metabolic model of Bacteroides cellulosilyticus CL02T12C19, version 2.01: 17 reactions and 6 genes.

1. B-galactosidase (Lactulose)
   H2O + Lactulose → D-Fructose + D-Galactose  (cytosol)
   Genes: 997874.3.1860_12.peg or 997874.3.2467_12.peg or 997874.3.4878_16.peg or 997874.3.519_15.peg or 997874.3.5369_12.peg or 997874.3.5455_12.peg

2. N-sulfoglucosamine sulfohydrolase, heparin degradation, periplasmatic
   Glucosamine 2,6-sulfate + 2 H2O → D-Glucosamine + H+ + 2 sulfate  (periplasm)

3. Iduronidase, heparin degradation, periplasmatic
   H2O + Heparan sulfate degradation product 1 → Heparan sulfate degradation product 3 + L-iduronate  (periplasm)

4. N-acetylglucosamine-6-sulfatase, heparin degradation, periplasmatic
   2 H2O + Heparan sulfate degradation product 3 → 2 H+ + Heparan sulfate degradation product 4 + 2 sulfate  (periplasm)

5. N-acetylglucosamine-3-sulfatase, heparin degradation, periplasmatic
   H2O + Heparan sulfate degradation product 4 → H+ + Heparan sulfate degradation product 5 + sulfate  (periplasm)

6. N-sulfoglucosamine sulfohydrolase, heparin degradation, periplasmatic
   2 H2O + Heparan sulfate degradation product 5 → 2 H+ + Heparan sulfate degradation product 6 + 2 sulfate  (periplasm)

7. Alpha-N-acetylglucosaminidase, heparin degradation, periplasmatic
   2 H2O + 2 H+ + Heparan sulfate degradation product 6 → 2 D-Glucosamine + D-glucuronate  (periplasm)

8. Iduronidase, heparin degradation, periplasmatic
   H2O + Heparan sulfate degradation product 14 → Heparan sulfate degradation product 15 + L-iduronate  (periplasm)

9. Extracellular beta-galactosidase, heparin degradation, periplasmatic
   2 H2O + Heparan sulfate degradation product 15 → 2 D-Galactose + Undegradable product Heparan sulfate  (periplasm)

10. Iduronate 2-sulfatase, heparin degradation, periplasmatic
   2 H2O + Heparan sulfate degradation product 2 → 4 H+ + Heparan sulfate degradation product 7 + 2 sulfate  (periplasm)

11. Iduronidase, heparin degradation, periplasmatic
   H2O + Heparan sulfate degradation product 7 → Heparan sulfate degradation product 8 + L-iduronate  (periplasm)

12. N-acetylglucosamine-6-sulfatase, heparin degradation, periplasmatic
   H2O + Heparan sulfate degradation product 8 → H+ + Heparan sulfate degradation product 9 + sulfate  (periplasm)

13. N-acetylglucosamine-3-sulfatase, heparin degradation, periplasmatic
   H2O + Heparan sulfate degradation product 9 → H+ + Heparan sulfate degradation product 10 + sulfate  (periplasm)

14. N-sulfoglucosamine sulfohydrolase, heparin degradation, periplasmatic
   H2O + Heparan sulfate degradation product 10 → H+ + Heparan sulfate degradation product 11 + sulfate  (periplasm)

15. Alpha-N-acetylglucosaminidase, heparin degradation, periplasmatic
   H2O + H+ + Heparan sulfate degradation product 11 → D-Glucosamine + Heparan sulfate degradation product 12  (periplasm)

16. Iduronate 2-sulfatase, periplasmatic
   Dimer GalNAc-IdoA2S + H2O → Dimer GalNAc-IdoA + H+ + sulfate  (periplasm)

17. L-iduronidase, periplasmatic
   Dimer GalNAc-IdoA + H2O → N-acetyl-D-galactosamine + L-iduronate  (periplasm)

Genes: 997874.3.1860_12.peg, 997874.3.2467_12.peg, 997874.3.4878_16.peg, 997874.3.519_15.peg, 997874.3.5369_12.peg, 997874.3.5455_12.peg

Subsystem: Heparan sulfate degradation